blankName (saracardoso/Metabolic_Models): Ascorbate and aldarate metabolism
Organism: Homo sapiens
11 reactions and 8 genes.

1. MAR06393
   hydroxide + monodehydroascorbate => dehydroascorbic acid + H2O  (cytosol)
   Evidence: PMID 11160563

2. MAR06394, EC 1.8.5.-
   ascorbate + lipoic acid <=> dehydroascorbic acid + dihydrolipoate  (cytosol)
   Evidence: PMID 11160563

3. MAR06396
   dehydroascorbic acid + H+ + NADPH => ascorbate + NADP+  (cytosol)
   Genes: GLRX2 or GLRX Closed in the default model.

4. MAR08619
   ascorbate + 2 H+ + 2 O2- => dehydroascorbic acid + 2 H2O2  (cytosol) Closed in the default model.

5. MAR08620
   dehydroascorbic acid + 2 GSH => ascorbate + GSSG  (cytosol) Closed in the default model.

6. MAR08621
   dehydroascorbic acid + H2O => 2,3-diketo-L-gulonate  (cytosol) Closed in the default model.

7. MAR08624
   2,3-diketo-L-gulonate + H2O2 => 2 H+ + oxalate + threonate  (cytosol) Closed in the default model.

8. MAR08345
   D-glucurono-6,3-lactone + H2O <=> glucuronate + H+  (endoplasmic reticulum)

9. MAR08346
   H2O + L-gulono-1,4-lactone => H+ + L-gulonate  (endoplasmic reticulum)
   Genes: RGN Closed in the default model.

10. MAR08348
   D-glucurono-6,3-lactone + H+ + NADPH => L-gulono-1,4-lactone + NADP+  (cytosol) Closed in the default model.

11. MAR08349, EC 1.2.1.3
   D-glucurono-6,3-lactone + 2 H2O + NAD+ => D-glucarate + 3 H+ + NADH  (cytosol)
   Genes: ALDH3A2 or ALDH2 or ALDH1B1 or ALDH9A1 or ALDH7A1